Reactions with no subsystem in Arabidopsis thaliana (part 13 of 17)
Subsystem of AraGEM2010_day_night_copy (LucianaMartins26/DielModels), a genome-scale metabolic model of Arabidopsis thaliana. It holds 2916 reactions and 1378 genes.

1941. cystathionine beta-lyase, chloroplast / beta-cystathionase / cysteine lyase (CBL)
   L-Cysteine Night + H2O_c Night => Hydrogen sulfide_c Night + NH3_c Night + Pyruvate_c Night  (cytosol Night)

1942. pyridoxal-5'-phosphate-dependent enzyme, beta family protein
   Hydrogen sulfide_c Night + O-Acetyl-L-serine Night => Acetate_c Night + L-Cysteine Night  (cytosol Night)

1943. cystathionine gamma-synthase, chloroplast / O-succinylhomoserine (Thiol)-lyase (CGS)
   L-Cysteine Night + O-Succinyl-L-homoserine Night => L-Cystathionine Night + Succinate_c Night  (cytosol Night)

1944. tRNA synthetase class I (C) family protein
   ATP_c Night + L-Cysteine Night + tRNA(Cys)_c Night => AMP_c Night + L-Cysteinyl-tRNA(Cys)_c Night + Pyrophosphate_c Night  (cytosol Night)

1945. L-Cystathionine Lysteine-lyase (deaminating)
   2-Oxobutanoate Night + L-Cysteine Night + NH3_c Night => H2O_c Night + L-Cystathionine Night  (cytosol Night)

1946. beta-fructosidase (BFRUCT4) / beta-fructofuranosidase / invertase, vacuolar
   H2O_c Night + Sucrose_c Night => alpha-D-Glucose_c Night + beta-D-Fructose_c Night  (cytosol Night)

1947. RN03_c_Night
   Glucose Night <=> alpha-D-Glucose_c Night  (cytosol Night)

1948. pfkB-type carbohydrate kinase family protein
   ATP_c Night + beta-D-Fructose_c Night => ADP_c Night + beta-D-Fructose 6-phosphate Night  (cytosol Night)

1949. phosphomannose isomerase, putative (DIN9)
   D-Mannose 6-phosphate Night <=> beta-D-Fructose 6-phosphate Night  (cytosol Night)

1950. Sedoheptulose-7-phosphate:D-glyceraldehyde-3-phosphate glyceronetransferase
   D-Sedoheptulose 7-phosphate Night + (2R)-2-Hydroxy-3-(phosphonooxy)-propanal_c Night <=> D-Erythrose 4-phosphate Night + beta-D-Fructose 6-phosphate Night  (cytosol Night)

1951. fructose-bisphosphate aldolase, putative
   D-Erythrose 4-phosphate Night + Glycerone phosphate_c Night => Sedoheptulose 1,7-bisphosphate Night  (cytosol Night)

1952. sedoheptulose-1,7-bisphosphatase, chloroplast / sedoheptulose-bisphosphatase
   H2O_c Night + Sedoheptulose 1,7-bisphosphate Night => Sedoheptulose 7-phosphate Night + Orthophosphate_c Night  (cytosol Night)

1953. R01876_c_Night
   Orthophosphate_c Night + Uridine Night <=> Uracil Night + alpha-D-Ribose 1-phosphate Night  (cytosol Night)

1954. R00978_c_Night
   5,6-Dihydrouracil Night + NADP+ Night <=> H+_c Night + NADPH Night + Uracil Night  (cytosol Night)

1955. cytochrome P450 75A5 / flavonoid 3'-monooxygenase / flavonoid 3'-hydroxylase (F3'H) (F3'5'H) (TT7)
   Naringenin Night + H+_c Night + NADPH Night + Oxygen_c Night => Eriodictyol Night + H2O_c Night + NADP+ Night  (cytosol Night)

1956. naringenin 3-dioxygenase / flavanone 3-hydroxylase (F3H)
   2-Oxoglutarate_c Night + Eriodictyol Night + Oxygen_c Night => CO2_c Night + Succinate_c Night + Taxifolin Night  (cytosol Night)

1957. flavonol synthase 1 (FLS1)
   Taxifolin Night + 2-Oxoglutarate_c Night + Oxygen_c Night => CO2_c Night + H2O_c Night + Quercetin Night + Succinate_c Night  (cytosol Night)

1958. acid phosphatase survival protein SurE, putative
   UMP Night + H2O_c Night => Uridine Night + Orthophosphate_c Night  (cytosol Night)

1959. R02296_c_Night
   Cytidine Night + Orthophosphate_c Night <=> Cytosine Night + alpha-D-Ribose 1-phosphate Night  (cytosol Night)

1960. R00974_c_Night
   Cytosine Night + H2O_c Night => NH3_c Night + Uracil Night  (cytosol Night)

1961. glutamine synthetase, putative
   Undecaprenyl-diphospho-N-acetylmuramoyl-(N-acetylglucosamine)-L-alanyl-gamma-D-glutamyl-L-lysyl-D-alanyl-D-alanine Night + ATP_c Night + NH3_c Night => Undecaprenyl-diphospho-N-acetylmuramoyl-(N-acetylglucosamine)-L-alanyl-D-isoglutaminyl-L-lysyl-D-alanyl-D-alanine Night + ADP_c Night + Orthophosphate_c Night  (cytosol Night)

1962. glutamine synthetase, putative
   ATP_c Night + NH3_c Night + Undecaprenyl-diphospho-N-acetylmuramoyl-(N-acetylglucosamine)-L-alanyl-D-glutamyl-meso-2,6-diaminopimeloyl-D-alanyl-D-alanine Night => Undecaprenyl-diphospho-N-acetylmuramoyl-(N-acetylglucosamine)-L-alanyl-D-glutaminyl-meso-2,6-diaminopimeloyl-D-alanyl-D-alanine Night + ADP_c Night + Orthophosphate_c Night  (cytosol Night)

1963. R00964_c_Night
   ATP_c Night + Uridine Night => ADP_c Night + UMP Night  (cytosol Night)

1964. R00967_c_Night
   UTP_c Night + Uridine Night => UDP Night + UMP Night  (cytosol Night)

1965. glycosyl transferase family 28 protein
   MurAc(oyl-L-Ala-D-gamma-Glu-L-Lys-D-Ala-D-Ala)-diphospho-undecaprenol Night + UDP-N-acetyl-D-glucosamine Night <=> UDP Night + Undecaprenyl-diphospho-N-acetylmuramoyl-(N-acetylglucosamine)-L-alanyl-gamma-D-glutamyl-L-lysyl-D-alanyl-D-alanine Night  (cytosol Night)

1966. alpha-1,3-mannosyl-glycoprotein beta-1,2-N-acetylglucosaminyltransferase, putative
   G00012 Night + UDP-N-acetyl-D-glucosamine Night <=> G00013 Night + UDP Night  (cytosol Night)

1967. glycosyl hydrolase family 38 (alpha-mannosidase)
   G00013 Night + 2 H2O_c Night => G00014 Night + 2 D-Mannose Night  (cytosol Night)

1968. hexokinase, putative
   D-Mannose Night + ATP_c Night => D-Mannose 6-phosphate Night + ADP_c Night  (cytosol Night)

1969. eukaryotic phosphomannomutase family protein
   D-Mannose 6-phosphate Night <=> D-Mannose 1-phosphate Night  (cytosol Night)

1970. alpha-galactosidase, putative / melibiase, putative / alpha-D-galactoside galactohydrolase, putative
   Epimelibiose Night + H2O_c Night <=> D-Galactose Night + D-Mannose Night  (cytosol Night)

1971. alpha-galactosidase, putative / melibiase, putative / alpha-D-galactoside galactohydrolase, putative
   3-beta-D-Galactosyl-sn-glycerol Night + H2O_c Night <=> D-Galactose Night + Glycerol Night  (cytosol Night)

1972. alpha-galactosidase, putative / melibiase, putative / alpha-D-galactoside galactohydrolase, putative
   Melibiitol Night + H2O_c Night <=> D-Galactose Night + D-Sorbitol Night  (cytosol Night)

1973. glycerol kinase, putative
   Glycerol Night + ATP_c Night => ADP_c Night + sn-Glycerol 3-phosphate Night  (cytosol Night)

1974. glycerol-3-phosphate acyltransferase, chloroplast (ATS1)
   Acyl-CoA Night + sn-Glycerol 3-phosphate Night => 1-Acyl-sn-glycerol 3-phosphate Night + CoA_c Night  (cytosol Night)

1975. phospholipid/glycerol acyltransferase family protein
   1-Acyl-sn-glycerol 3-phosphate Night + Acyl-CoA Night => CoA_c Night + Phosphatidate Night  (cytosol Night)

1976. branched chain alpha-keto acid dehydrogenase E2 subunit (din3)
   Phenylacetyl-CoA Night + Glycine_c Night <=> Phenylacetylglycine Night + CoA_c Night  (cytosol Night)

1977. branched chain alpha-keto acid dehydrogenase E2 subunit (din3)
   2,6-Dimethyl-5-methylene-3-oxo-heptanoyl-CoA Night + CoA_c Night => 3-Isopropylbut-3-enoyl-CoA Night + Propanoyl-CoA Night  (cytosol Night)

1978. acyl-CoA thioesterase family protein
   3-Isopropylbut-3-enoyl-CoA Night + H2O_c Night => 3-Isopropylbut-3-enoic acid Night + CoA_c Night  (cytosol Night)

1979. branched chain alpha-keto acid dehydrogenase E2 subunit (din3)
   CoA_c Night + Naphthyl-2-oxomethyl-succinyl-CoA Night => 2-Naphthoyl-CoA Night + Succinyl-CoA Night  (cytosol Night)

1980. homoserine O-succinyltransferase
   L-Homoserine Night + Succinyl-CoA Night => CoA_c Night + O-Succinyl-L-homoserine Night  (cytosol Night)

1981. CCR1 (CINNAMOYL COA REDUCTASE 1)
   Caffeic aldehyde Night + CoA_c Night + NADP+ Night <=> Caffeoyl-CoA Night + H+_c Night + NADPH Night  (cytosol Night)

1982. chalcone and stilbene synthase family protein
   Caffeoyl-CoA Night + 3 Malonyl-CoA Night => Eriodictyol chalcone Night + 3 CO2_c Night + 4 CoA_c Night  (cytosol Night)

1983. 6-carboxyhexanoate--CoA ligase
   ATP_c Night + CoA_c Night => 6-Carboxyhexanoyl-CoA Night + AMP_c Night + Pyrophosphate_c Night  (cytosol Night)

1984. 8-amino-7-oxononanoate synthase
   6-Carboxyhexanoyl-CoA Night + L-Alanine_c Night => 8-Amino-7-oxononanoate Night + CO2_c Night + CoA_c Night  (cytosol Night)

1985. aminotransferase class-III family
   8-Amino-7-oxononanoate Night + S-Adenosyl-L-methionine Night => S-Adenosyl-4-methylthio-2-oxobutanoate Night + 7,8-Diaminononanoate Night  (cytosol Night)

1986. acetyl-CoA C-acyltransferase, putative / 3-ketoacyl-CoA thiolase, putative
   7-Methyl-3-oxo-6-octenoyl-CoA Night + CoA_c Night => 5-Methylhex-4-enoyl-CoA Night + Acetyl-CoA Night  (cytosol Night)

1987. acetyl-CoA C-acyltransferase, putative / 3-ketoacyl-CoA thiolase, putative
   5-Methyl-3-oxo-4-hexenoyl-CoA Night + CoA_c Night => 3-Methylcrotonyl-CoA Night + Acetyl-CoA Night  (cytosol Night)

1988. OPCL1 (OPC-8:0 COA LIGASE1); 4-coumarate-CoA ligase
   8-[(1R,2R)-3-Oxo-2-{(Z)-pent-2-enyl}cyclopentyl]octanoate Night + ATP_c Night + CoA_c Night => OPC8-CoA Night + AMP_c Night + Pyrophosphate_c Night  (cytosol Night)

1989. ACX3 (ACYL-COA OXIDASE 3); acyl-CoA oxidase
   FAD Night + OPC8-CoA Night => trans-2-Enoyl-OPC8-CoA Night + FADH2 Night  (cytosol Night)

1990. MFP2 (MULTIFUNCTIONAL PROTEIN); enoyl-CoA hydratase
   H2O_c Night + trans-2-Enoyl-OPC8-CoA Night => 3-Hydroxy-OPC8-CoA Night  (cytosol Night)

1991. MFP2 (MULTIFUNCTIONAL PROTEIN); enoyl-CoA hydratase
   3-Hydroxy-OPC8-CoA Night + NAD+ Night => 3-Oxo-OPC8-CoA Night + H+_c Night + NADH Night  (cytosol Night)

1992. acetyl-CoA C-acyltransferase, putative / 3-ketoacyl-CoA thiolase, putative
   3-Oxo-OPC8-CoA Night + CoA_c Night => OPC6-CoA Night + Acetyl-CoA Night  (cytosol Night)

1993. ACX3 (ACYL-COA OXIDASE 3); acyl-CoA oxidase
   FAD Night + OPC6-CoA Night => trans-2-Enoyl-OPC6-CoA Night + FADH2 Night  (cytosol Night)

1994. MFP2 (MULTIFUNCTIONAL PROTEIN); enoyl-CoA hydratase
   H2O_c Night + trans-2-Enoyl-OPC6-CoA Night => 3-Hydroxy-OPC6-CoA Night  (cytosol Night)

1995. MFP2 (MULTIFUNCTIONAL PROTEIN); enoyl-CoA hydratase
   3-Hydroxy-OPC6-CoA Night + NAD+ Night => 3-Oxo-OPC6-CoA Night + H+_c Night + NADH Night  (cytosol Night)

1996. acetyl-CoA C-acyltransferase, putative / 3-ketoacyl-CoA thiolase, putative
   3-Oxo-OPC6-CoA Night + CoA_c Night => OPC4-CoA Night + Acetyl-CoA Night  (cytosol Night)

1997. ACX3 (ACYL-COA OXIDASE 3); acyl-CoA oxidase
   FAD Night + OPC4-CoA Night => trans-2-Enoyl-OPC4-CoA Night + FADH2 Night  (cytosol Night)

1998. MFP2 (MULTIFUNCTIONAL PROTEIN); enoyl-CoA hydratase
   H2O_c Night + trans-2-Enoyl-OPC4-CoA Night => 3-Hydroxy-OPC4-CoA Night  (cytosol Night)

1999. MFP2 (MULTIFUNCTIONAL PROTEIN); enoyl-CoA hydratase
   3-Hydroxy-OPC4-CoA Night + NAD+ Night => 3-Oxo-OPC4-CoA Night + H+_c Night + NADH Night  (cytosol Night)

2000. acetyl-CoA C-acyltransferase, putative / 3-ketoacyl-CoA thiolase, putative
   3-Oxo-OPC4-CoA Night + CoA_c Night => (+)-7-Isojasmonic acid CoA Night + Acetyl-CoA Night  (cytosol Night)

2001. short-chain dehydrogenase/reductase (SDR) family protein
   Prostaglandin E2 Night + H+_c Night + NADPH Night => Prostaglandin F2alpha Night + NADP+ Night  (cytosol Night)

2002. glucose-6-phosphate 1-dehydrogenase, putative / G6PD, putative
   NADP+ Night + beta-D-Glucose 6-phosphate Night => D-Glucono-1,5-lactone 6-phosphate Night + H+_c Night + NADPH Night  (cytosol Night)

2003. glucosamine/galactosamine-6-phosphate isomerase family protein
   D-Glucono-1,5-lactone 6-phosphate Night + H2O_c Night <=> 6-Phospho-D-gluconate Night  (cytosol Night)

2004. short-chain dehydrogenase/reductase family protein
   Acylglycerone phosphate Night + H+_c Night + NADPH Night => 1-Acyl-sn-glycerol 3-phosphate Night + NADP+ Night  (cytosol Night)

2005. cinnamyl-alcohol dehydrogenase, putative
   4-Coumaryl alcohol_c Night + NADP+ Night <=> 4-Hydroxycinnamyl aldehyde Night + NADPH Night  (cytosol Night)

2006. CAD4 (CINNAMYL ALCOHOL DEHYDROGENASE 4); cinnamyl-alcohol dehydrogenase
   4-Hydroxycinnamyl aldehyde Night + H+_c Night + NADPH Night => 4-Coumaryl alcohol_c Night + NADP+ Night  (cytosol Night)

2007. peroxidase, putative
   4-Coumaryl alcohol_c Night => Lignin Night  (cytosol Night)

2008. ketol-acid reductoisomerase
   (R)-2,3-Dihydroxy-3-methylbutanoate Night + NADP+ Night <=> 3-Hydroxy-3-methyl-2-oxobutanoic acid Night + NADPH Night  (cytosol Night)

2009. ketol-acid reductoisomerase
   (S)-2-Acetolactate Night <=> 3-Hydroxy-3-methyl-2-oxobutanoic acid Night  (cytosol Night)

2010. tropinone reductase, putative / tropine dehydrogenase, putative
   Tropinone Night + H+_c Night + NADPH Night => Tropine Night + NADP+ Night  (cytosol Night)

2011. 3-oxoacyl-[acyl-carrier protein] reductase, chloroplast / 3-ketoacyl-acyl carrier protein reductase
   (3R)-3-Hydroxydecanoyl-[acyl-carrier protein] Night + NADP+ Night <=> 3-Oxodecanoyl-[acp] Night + NADPH Night  (cytosol Night)

2012. farnesyl-diphosphate farnesyltransferase 1 / squalene synthase 1 (SQS1)
   H+_c Night + NADPH Night + Presqualene diphosphate Night => Squalene Night + NADP+ Night + Pyrophosphate_c Night  (cytosol Night)

2013. 3-oxoacyl-[acyl-carrier protein] reductase, chloroplast / 3-ketoacyl-acyl carrier protein reductase
   (3R)-3-Hydroxyoctanoyl-[acyl-carrier protein] Night + NADP+ Night <=> 3-Oxooctanoyl-[acp] Night + NADPH Night  (cytosol Night)

2014. squalene monooxygenase, putative / squalene epoxidase, putative
   H+_c Night + NADPH Night + Oxygen_c Night + Squalene Night => H2O_c Night + NADP+ Night + (S)-2,3-Epoxysqualene Night  (cytosol Night)

2015. phosphatidic acid phosphatase (PAP2)-related
   Dolichyl diphosphate Night + H2O_c Night => Dolichyl phosphate Night + Orthophosphate_c Night  (cytosol Night)

2016. dolichyl-phosphate beta-D-mannosyltransferase, putative / dolichol-phosphate mannosyltransferase, putative / mannose-P-dolichol synthase, putative
   Dolichyl phosphate Night + GDP-mannose Night => Dolichyl phosphate D-mannose Night + GDP Night  (cytosol Night)

2017. mannosyltransferase family
   G00145 Night + Dolichyl phosphate D-mannose Night => G00146 Night + Dolichyl phosphate Night  (cytosol Night)

2018. UDP-GlcNAc:dolichol phosphate N-acetylglucosamine-1-phosphate transferase
   Dolichyl phosphate Night + UDP-N-acetyl-D-glucosamine Night => N-Acetyl-D-glucosaminyldiphosphodolichol Night + UMP Night  (cytosol Night)

2019. glycosyltransferase family protein 28
   N-Acetyl-D-glucosaminyldiphosphodolichol Night + UDP-N-acetyl-D-glucosamine Night => N,N'-Chitobiosyldiphosphodolichol Night + UDP Night  (cytosol Night)

2020. glycosyl transferase family 1 protein
   GDP-D-mannose Night + N,N'-Chitobiosyldiphosphodolichol Night => G00003 Night + GDP Night  (cytosol Night)

2021. glycosyl transferase family 1 protein
   G00003 Night + GDP-D-mannose Night => G00004 Night + GDP Night  (cytosol Night)

2022. nucleoside-diphosphatase
   H2O_c Night + UDP Night => Orthophosphate_c Night + UMP Night  (cytosol Night)

2023. mannosyltransferase, putative
   G00148 Night + Dolichyl phosphate D-mannose Night => G00149 Night + Dolichyl phosphate Night  (cytosol Night)

2024. alpha-1,3-mannosyltransferase
   Dolichyl phosphate D-mannose Night + G00006 Night => G10595 Night + Dolichyl phosphate Night  (cytosol Night)

2025. curculin-like (mannose-binding) lectin family protein
   Dolichyl phosphate D-mannose Night + G10595 Night => G10596 Night + Dolichyl phosphate Night  (cytosol Night)

2026. curculin-like (mannose-binding) lectin family protein
   G10597 Night + Dolichyl phosphate D-mannose Night => G00007 Night + Dolichyl phosphate Night  (cytosol Night)

2027. ALG6, ALG8 glycosyltransferase family
   Dolichyl D-glucosyl phosphate Night + G00007 Night => G10598 Night + Dolichyl phosphate Night  (cytosol Night)

2028. ALG6, ALG8 glycosyltransferase family protein
   Dolichyl D-glucosyl phosphate Night + G10598 Night => G10599 Night + Dolichyl phosphate Night  (cytosol Night)

2029. expressed protein
   Dolichyl D-glucosyl phosphate Night + G10599 Night => Dolichyl phosphate Night + G00008 Night  (cytosol Night)

2030. ribophorin I family protein
   G00008 Night + Protein asparagine Night => G00009 Night + Dolichyl diphosphate Night  (cytosol Night)

2031. alpha-glucosidase, putative
   G00009 Night + H2O_c Night => G00171 Night + D-Glucose Night  (cytosol Night)

2032. glycerophosphoryl diester phosphodiesterase family protein
   sn-glycero-3-Phosphocholine Night + H2O_c Night => Choline Night + sn-Glycerol 3-phosphate Night  (cytosol Night)

2033. SNG2 (SINAPOYLGLUCOSE ACCUMULATOR 2), serine carboxypeptidase
   1-O-Sinapoyl-beta-D-glucose Night + Choline Night => Sinapoylcholine Night + D-Glucose Night  (cytosol Night)

2034. branched chain alpha-keto acid dehydrogenase E2 subunit (din3)
   Acyl-CoA Night + sn-Glycerol 3-phosphate Night => 2-Acyl-sn-glycerol 3-phosphate Night + CoA_c Night  (cytosol Night)

2035. alpha-xylosidase, putative
   Melibiose Night + H2O_c Night => D-Galactose Night + D-Glucose Night  (cytosol Night)

2036. alpha-galactosidase, putative / melibiase, putative / alpha-D-galactoside galactohydrolase, putative
   Raffinose Night + H2O_c Night => D-Galactose Night + Sucrose_c Night  (cytosol Night)

2037. galactinol-raffinose galactosyltransferase, putative
   1-alpha-D-Galactosyl-myo-inositol Night + Sucrose_c Night => Raffinose Night + myo-Inositol Night  (cytosol Night)

2038. beta-fructosidase (BFRUCT4) / beta-fructofuranosidase / invertase, vacuolar
   H2O_c Night + Raffinose Night => D-Fructose Night + Melibiose Night  (cytosol Night)

2039. glycosyl hydrolase family 36
   1-alpha-D-Galactosyl-myo-inositol Night + Raffinose Night => Stachyose Night + myo-Inositol Night  (cytosol Night)

2040. alpha-galactosidase, putative / melibiase, putative / alpha-D-galactoside galactohydrolase, putative
   H2O_c Night + Stachyose Night => D-Galactose Night + Raffinose Night  (cytosol Night)

2041. beta-fructosidase (BFRUCT4) / beta-fructofuranosidase / invertase, vacuolar
   H2O_c Night + Stachyose Night => D-Gal alpha 1->6D-Gal alpha 1->6D-Glucose Night + D-Fructose Night  (cytosol Night)

2042. alpha-galactosidase, putative / melibiase, putative / alpha-D-galactoside galactohydrolase, putative
   D-Gal alpha 1->6D-Gal alpha 1->6D-Glucose Night + H2O_c Night => D-Galactose Night + Melibiose Night  (cytosol Night)

2043. CDP-diacylglycerol--inositol 3-phosphatidyltransferase / phosphatidylinositol synthase (PIS1)
   CDP-diacylglycerol Night + myo-Inositol Night => 1-Phosphatidyl-D-myo-inositol Night + CMP Night  (cytosol Night)

2044. phosphatidylinositol 3-kinase (PI3K)
   1-Phosphatidyl-D-myo-inositol Night + ATP_c Night => 1-Phosphatidyl-1D-myo-inositol 3-phosphate Night + ADP_c Night  (cytosol Night)

2045. phosphatidylinositolglycan synthase family protein
   1-Phosphatidyl-D-myo-inositol Night + UDP-N-acetyl-D-glucosamine Night => G00143 Night + UDP Night  (cytosol Night)

2046. ATPI4K ALPHA (Arabidopsis thaliana phosphatidylinositol 4-kinase alpha); inositol or phosphatidylinositol kinase
   1-Phosphatidyl-D-myo-inositol Night + ATP_c Night => 1-Phosphatidyl-1D-myo-inositol 4-phosphate Night + ADP_c Night  (cytosol Night)

2047. phosphatidylinositol-4-phosphate 5-kinase family protein
   1-Phosphatidyl-1D-myo-inositol 4-phosphate Night + ATP_c Night => 1-Phosphatidyl-D-myo-inositol 4,5-bisphosphate Night + ADP_c Night  (cytosol Night)

2048. MIOX1 (MYO-INISITOL OXYGENASE), oxidoreductase
   Oxygen_c Night + myo-Inositol Night => D-Glucuronate Night + H2O_c Night  (cytosol Night)

2049. glycosyl hydrolase family 35 protein
   H2O_c Night => D-Galactose Night  (cytosol Night)

2050. inositol-1(or 4)-monophosphatase, putative / inositol monophosphatase, putative / IMPase, putative
   myo-Inositol 4-phosphate Night + H2O_c Night => Orthophosphate_c Night + myo-Inositol Night  (cytosol Night)

2051. inositol-1(or 4)-monophosphatase, putative / inositol monophosphatase, putative / IMPase, putative
   1D-myo-Inositol 3-phosphate Night + H2O_c Night => Orthophosphate_c Night + myo-Inositol Night  (cytosol Night)

2052. basic endochitinase
   H2O_c Night => N-Acetyl-D-glucosamine Night  (cytosol Night)

2053. GMP synthase [glutamine-hydrolyzing], putative / glutamine amidotransferase, putative
   ATP_c Night + H2O_c Night + L-Glutamine_c Night + Xanthosine 5'-phosphate Night => AMP_c Night + GMP Night + L-Glutamate_c Night + Pyrophosphate_c Night  (cytosol Night)

2054. guanosine monophosphate reductase
   GMP Night + H+_c Night + NADPH Night => IMP Night + NADP+ Night + NH3_c Night  (cytosol Night)

2055. 3-oxoacyl-[acyl-carrier protein] reductase, chloroplast / 3-ketoacyl-acyl carrier protein reductase
   (3R)-3-Hydroxypalmitoyl-[acyl-carrier protein] Night + NADP+ Night <=> 3-Oxohexadecanoyl-[acp] Night + NADPH Night  (cytosol Night)

2056. ketol-acid reductoisomerase
   2-Acetolactate Night + H+_c Night + NADPH Night => 2,3-Dihydroxy-3-methylbutanoate Night + NADP+ Night  (cytosol Night)

2057. dehydratase family
   2,3-Dihydroxy-3-methylbutanoate Night => 3-Methyl-2-oxobutanoic acid Night + H2O_c Night  (cytosol Night)

2058. 2-oxoisovalerate dehydrogenase, putative / 3-methyl-2-oxobutanoate dehydrogenase, putative / branched-chain alpha-keto acid dehydrogenase E1 alpha subunit, putative
   3-Methyl-2-oxobutanoic acid Night + Thiamin diphosphate_c Night => 2-Methyl-1-hydroxypropyl-ThPP Night + CO2_c Night  (cytosol Night)

2059. 2-oxoisovalerate dehydrogenase, putative / 3-methyl-2-oxobutanoate dehydrogenase, putative / branched-chain alpha-keto acid dehydrogenase E1 alpha subunit, putative
   Enzyme N6-(lipoyl)lysine Night + 2-Methyl-1-hydroxypropyl-ThPP Night => [Dihydrolipoyllysine-residue (2-methylpropanoyl)transferase] S-(2-methylpropanoyl)dihydrolipoyllysine Night + Thiamin diphosphate_c Night  (cytosol Night)

2060. thiamin pyrophosphokinase, putative
   ATP_c Night + Thiamin diphosphate_c Night => Thiamin triphosphate Night + ADP_c Night  (cytosol Night)

2061. 2-oxoisovalerate dehydrogenase, putative / 3-methyl-2-oxobutanoate dehydrogenase, putative / branched-chain alpha-keto acid dehydrogenase E1 alpha subunit, putative
   4-Methyl-2-oxopentanoate Night + Thiamin diphosphate_c Night => 3-Methyl-1-hydroxybutyl-ThPP Night + CO2_c Night  (cytosol Night)

2062. 2-oxoisovalerate dehydrogenase, putative / 3-methyl-2-oxobutanoate dehydrogenase, putative / branched-chain alpha-keto acid dehydrogenase E1 alpha subunit, putative
   3-Methyl-1-hydroxybutyl-ThPP Night + Enzyme N6-(lipoyl)lysine Night => [Dihydrolipoyllysine-residue (2-methylpropanoyl)transferase] S-(3-methylbutanoyl)dihydrolipoyllysine Night + Thiamin diphosphate_c Night  (cytosol Night)

2063. 2-oxoisovalerate dehydrogenase, putative / 3-methyl-2-oxobutanoate dehydrogenase, putative / branched-chain alpha-keto acid dehydrogenase E1 alpha subunit, putative
   Thiamin diphosphate_c Night + (S)-3-Methyl-2-oxopentanoic acid Night => 2-Methyl-1-hydroxybutyl-ThPP Night + CO2_c Night  (cytosol Night)

2064. 2-oxoisovalerate dehydrogenase, putative / 3-methyl-2-oxobutanoate dehydrogenase, putative / branched-chain alpha-keto acid dehydrogenase E1 alpha subunit, putative
   2-Methyl-1-hydroxybutyl-ThPP Night + Enzyme N6-(lipoyl)lysine Night => [Dihydrolipoyllysine-residue (2-methylpropanoyl)transferase] S-(2-methylbutanoyl)dihydrolipoyllysine Night + Thiamin diphosphate_c Night  (cytosol Night)

2065. threonine synthase, putative
   O-Phospho-L-homoserine Night + H2O_c Night => L-Threonine Night + Orthophosphate_c Night  (cytosol Night)

2066. threonine ammonia-lyase / threonine dehydratase / threonine deaminase (OMR1)
   L-Threonine Night => 2-Oxobutanoate Night + NH3_c Night  (cytosol Night)

2067. threonyl-tRNA synthetase
   ATP_c Night + L-Threonine Night + tRNA(Thr)_c Night => AMP_c Night + L-Threonyl-tRNA(Thr)_c Night + Pyrophosphate_c Night  (cytosol Night)

2068. glycerophosphoryl diester phosphodiesterase family protein
   sn-glycero-3-Phosphoethanolamine Night + H2O_c Night => Ethanolamine Night + sn-Glycerol 3-phosphate Night  (cytosol Night)

2069. acid phosphatase survival protein SurE, putative
   H2O_c Night + dTMP Night => Orthophosphate_c Night + Thymidine Night  (cytosol Night)

2070. thymidine kinase, putative
   Thymidine Night + ATP_c Night => dTMP Night + ADP_c Night  (cytosol Night)

2071. bifunctional dihydrofolate reductase-thymidylate synthase 1 / DHFR-TS (THY-1)
   5,10-Methylenetetrahydrofolate Night + dUMP Night <=> Dihydrofolate Night + dTMP Night  (cytosol Night)

2072. cytidine/deoxycytidylate deaminase family protein
   dCMP Night + H2O_c Night => dUMP Night + NH3_c Night  (cytosol Night)

2073. R02102_c_Night
   H2O_c Night + dUMP Night => Deoxyuridine Night + Orthophosphate_c Night  (cytosol Night)

2074. thymidine kinase, putative
   Deoxyuridine Night + ATP_c Night => ADP_c Night + dUMP Night  (cytosol Night)

2075. acid phosphatase survival protein SurE, putative
   H2O_c Night + dCMP Night => Deoxycytidine Night + Orthophosphate_c Night  (cytosol Night)

2076. cytidine deaminase (CDD) / cytidine aminohydrolase
   Deoxycytidine Night + H2O_c Night => Deoxyuridine Night + NH3_c Night  (cytosol Night)

2077. R01666_c_Night
   ATP_c Night + Deoxycytidine Night => ADP_c Night + dCMP Night  (cytosol Night)

2078. uridylate kinase , uridine monophosphate kinase , UMP kinase (PYR6)
   ATP_c Night + dCMP Night => ADP_c Night + dCDP Night  (cytosol Night)

2079. glycosyl hydrolase family 35 protein
   Lactose Night + H2O_c Night => D-Galactose Night + alpha-D-Glucose_c Night  (cytosol Night)

2080. RuvB DNA helicase-related protein
   ATP_c Night + H2O_c Night => ADP_c Night + Orthophosphate_c Night  (cytosol Night)

2081. hydroxyacylglutathione hydrolase, mitochondrial / glyoxalase II (GLX2-1)
   (R)-S-Lactoylglutathione Night + H2O_c Night => (R)-Lactate Night + Glutathione Night  (cytosol Night)

2082. glutathione S-transferase, putative
   (1R,2S)-Naphthalene 1,2-oxide Night + Glutathione Night => (1R)-Hydroxy-(2R)-glutathionyl-1,2-dihydronaphthalene Night  (cytosol Night)

2083. glutathione S-transferase, putative
   (1S,2R)-Naphthalene 1,2-oxide Night + Glutathione Night => (1R)-Glutathionyl-(2R)-hydroxy-1,2-dihydronaphthalene Night  (cytosol Night)

2084. glutathione S-transferase, putative
   Glutathione Night + (1S,2R)-Naphthalene 1,2-oxide Night => (1S)-Hydroxy-(2S)-glutathionyl-1,2-dihydronaphthalene Night  (cytosol Night)

2085. glutathione S-transferase, putative
   1-Nitronaphthalene-7,8-oxide Night + Glutathione Night => 1-Nitro-7-hydroxy-8-glutathionyl-7,8-dihydronaphthalene Night  (cytosol Night)

2086. glutathione S-transferase, putative
   1-Nitronaphthalene-7,8-oxide Night + Glutathione Night => 1-Nitro-7-glutathionyl-8-hydroxy-7,8-dihydronaphthalene Night  (cytosol Night)

2087. glutathione S-transferase, putative
   1-Nitronaphthalene-5,6-oxide Night + Glutathione Night => 1-Nitro-5-hydroxy-6-glutathionyl-5,6-dihydronaphthalene Night  (cytosol Night)

2088. glutathione S-transferase, putative
   1-Nitronaphthalene-5,6-oxide Night + Glutathione Night => 1-Nitro-5-glutathionyl-6-hydroxy-5,6-dihydronaphthalene Night  (cytosol Night)

2089. glutathione peroxidase, putative
   5(S)-HPETE Night + 2 Glutathione Night => 5(S)-HETE Night + H2O_c Night + Oxidized glutathione Night  (cytosol Night)

2090. nitrilase 2 (NIT2)
   gamma-Amino-gamma-cyanobutanoate Night + 2 H2O_c Night => Glutamate Night + NH3_c Night  (cytosol Night)

2091. aspartate aminotransferase, cytoplasmic isozyme 2 / transaminase A (ASP4)
   Glutamate Night + Mercaptopyruvate Night => 2-Oxoglutarate_c Night + L-Cysteine Night  (cytosol Night)

2092. branched-chain amino acid aminotransferase
   L-Isoleucine Night + 2-Oxoglutarate_c Night => 3-Methyl-2-oxopentanoate Night + L-Glutamate_c Night  (cytosol Night)

2093. 2-oxoisovalerate dehydrogenase, putative / 3-methyl-2-oxobutanoate dehydrogenase, putative / branched-chain alpha-keto acid dehydrogenase E1 alpha subunit, putative
   3-Methyl-2-oxopentanoate Night + Lipoamide Night => CO2_c Night + S-(2-Methylbutanoyl)-dihydrolipoamide Night  (cytosol Night)

2094. acetylornithine aminotransferase, mitochondrial, putative / acetylornithine transaminase, putative / AOTA, putative / ACOAT, putative
   2-Oxoglutarate_c Night + N-Acetylornithine Night <=> N-Acetyl-L-glutamate 5-semialdehyde Night + L-Glutamate_c Night  (cytosol Night)

2095. gamma-glutamyltranspeptidase family protein
   3-Cyano-L-alanine Night + L-Glutamate_c Night => gamma-Glutamyl-beta-cyanoalanine Night + H2O_c Night  (cytosol Night)

2096. exopolygalacturonase / galacturan 1,4-alpha-galacturonidase (PGA3) / pectinase
   H2O_c Night => D-Galacturonate Night  (cytosol Night)

2097. amidohydrolase family protein
   H2O_c Night + (S)-Dihydroorotate Night <=> N-Carbamoyl-L-aspartate Night  (cytosol Night)

2098. myrcene/ocimene synthase, putative
   Geranyl diphosphate Night + H2O_c Night => Sabinene hydrate Night + Pyrophosphate_c Night  (cytosol Night)

2099. deoxyuridine 5'-triphosphate nucleotidohydrolase family
   dUTP Night + H2O_c Night => Pyrophosphate_c Night + dUMP Night  (cytosol Night)

2100. xanthine dehydrogenase, putative
   H2O_c Night + NAD+ Night + Xanthine Night => Urate Night + H+_c Night + NADH Night  (cytosol Night)

2101. D-lactate dehydrogenase (D-LCR) (DLD) family
   (R)-Acetoin Night + H+_c Night + NADH Night => (R,R)-Butane-2,3-diol Night + NAD+ Night  (cytosol Night)

2102. L-lactate dehydrogenase, putative
   2-Hydroxybutanoic acid Night + NAD+ Night => 2-Oxobutanoate Night + H+_c Night + NADH Night  (cytosol Night)

2103. aldehyde dehydrogenase, mitochondrial (ALDH3)
   D-Glucuronolactone Night + 2 H2O_c Night + NAD+ Night <=> D-Glucarate Night + H+_c Night + NADH Night  (cytosol Night)

2104. dihydroflavonol 4-reductase (dihydrokaempferol 4-reductase) (DFR)
   Dihydrokaempferol Night + H+_c Night + NADPH Night => cis-3,4-Leucopelargonidin Night + NADP+ Night  (cytosol Night)

2105. 3-oxoacyl-[acyl-carrier protein] reductase, chloroplast / 3-ketoacyl-acyl carrier protein reductase
   (3R)-3-Hydroxytetradecanoyl-[acyl-carrier protein] Night + NADP+ Night <=> 3-Oxotetradecanoyl-[acp] Night + NADPH Night  (cytosol Night)

2106. cytochrome P450 75A5 / flavonoid 3'-monooxygenase / flavonoid 3'-hydroxylase (F3'H) (F3'5'H) (TT7)
   Dihydrokaempferol Night + NADPH Night + Oxygen_c Night => H2O_c Night + NADP+ Night + Taxifolin Night  (cytosol Night)

2107. uricase / urate oxidase / nodulin 35, putative
   H2O_c Night + Oxygen_c Night + Urate Night => 5-Hydroxyisourate Night + H2O2 Night  (cytosol Night)

2108. R06601_c_Night
   5-Hydroxyisourate Night + H2O_c Night => 5-Hydroxy-2-oxo-4-ureido-2,5-dihydro-1H-imidazole-5-carboxylate Night  (cytosol Night)

2109. R06605_c_Night
   5-Hydroxy-2-oxo-4-ureido-2,5-dihydro-1H-imidazole-5-carboxylate Night + H+_c Night => CO2_c Night + (R)(-)-Allantoin Night  (cytosol Night)

2110. R03925_c_Night
   (S)(+)-Allantoin Night <=> (R)(-)-Allantoin Night  (cytosol Night)

2111. xanthine dehydrogenase, putative
   H2O_c Night + Oxygen_c Night + Xanthine Night => H2O2 Night + Urate Night  (cytosol Night)

2112. copper amine oxidase, putative
   1H-Imidazole-4-ethanamine Night + H2O_c Night + Oxygen_c Night => Imidazole-4-acetaldehyde Night + H2O2 Night + NH3_c Night  (cytosol Night)

2113. aldehyde dehydrogenase, mitochondrial (ALDH3)
   H2O_c Night + Imidazole-4-acetaldehyde Night + NAD+ Night => Imidazole-4-acetate Night + H+_c Night + NADH Night  (cytosol Night)

2114. pyrroline-5-carboxylate reductase
   L-1-Pyrroline-3-hydroxy-5-carboxylate Night + H+_c Night + NADH Night => NAD+ Night + trans-4-Hydroxy-L-proline Night  (cytosol Night)

2115. aldehyde dehydrogenase, mitochondrial (ALDH3)
   H2O_c Night + Indole-3-acetaldehyde Night + NAD+ Night => Indole-3-acetate Night + H+_c Night + NADH Night  (cytosol Night)

2116. omega-3 fatty acid desaturase, chloroplast (FAD7) (FADD)
   3beta-Hydroxyandrost-5-en-17-one Night + H+_c Night + NADPH Night + Oxygen_c Night => 16alpha-Hydroxydehydroepiandrosterone Night + H2O_c Night + NADP+ Night  (cytosol Night)

2117. copper amine oxidase, putative
   Tryptamine Night + H2O_c Night + Oxygen_c Night => Indole-3-acetaldehyde Night + H2O2 Night + NH3_c Night  (cytosol Night)

2118. dihydropyrimidinase
   5,6-Dihydrouracil Night + H2O_c Night <=> 3-Ureidopropionate Night  (cytosol Night)

2119. aminomethyltransferase, putative
   5,10-Methenyltetrahydrofolate Night + H2O_c Night => 5-Formyltetrahydrofolate Night  (cytosol Night)

2120. 5-formyltetrahydrofolate cyclo-ligase (5,10-methenyltetrahydrofolate synthetase) (5-FCL)
   5-Formyltetrahydrofolate Night + ATP_c Night => 5,10-Methenyltetrahydrofolate Night + ADP_c Night + Orthophosphate_c Night  (cytosol Night)

2121. acid phosphatase survival protein SurE, putative
   Nicotinamide D-ribonucleotide Night + H2O_c Night => N-Ribosylnicotinamide Night + Orthophosphate_c Night  (cytosol Night)

2122. basic endochitinase
   H2O_c Night => N-Acetyl-D-glucosaminide Night  (cytosol Night)

2123. polygalacturonase, putative / pectinase, putative
   H2O_c Night => 4-(4-Deoxy-beta-D-gluc-4-enuronosyl)-D-galacturonate Night  (cytosol Night)

2124. pectate lyase family protein
   H2O_c Night => 4-(4-Deoxy-alpha-D-gluc-4-enuronosyl)-D-galacturonate Night  (cytosol Night)

2125. pectinesterase family protein
   Pectin Night + H2O_c Night => Pectate Night + Methanol Night  (cytosol Night)

2126. copper amine oxidase, putative
   H2O_c Night + Oxygen_c Night + Tyramine Night => 4-Hydroxyphenylacetaldehyde Night + H2O2 Night + NH3_c Night  (cytosol Night)

2127. cystathionine beta-lyase, chloroplast / beta-cystathionase / cysteine lyase (CBL)
   L-Cystine Night + H2O_c Night => Thiocysteine Night + NH3_c Night + Pyruvate_c Night  (cytosol Night)

2128. acetolactate synthase, chloroplast / acetohydroxy-acid synthase (ALS)
   2 Pyruvate_c Night => 2-Acetolactate Night + CO2_c Night  (cytosol Night)

2129. dihydrodipicolinate synthase 2 (DHDPS2)
   L-Aspartate 4-semialdehyde Night + Pyruvate_c Night => L-2,3-Dihydrodipicolinate Night + 2 H2O_c Night  (cytosol Night)

2130. copper amine oxidase, putative
   Aminoacetone Night + H2O_c Night + Oxygen_c Night => Methylglyoxal Night + H2O2 Night + NH3_c Night  (cytosol Night)

2131. copper amine oxidase, putative
   Phenethylamine Night + H2O_c Night + Oxygen_c Night => Phenylacetaldehyde Night + H2O2 Night + NH3_c Night  (cytosol Night)

2132. acid phosphatase survival protein SurE, putative
   H2O_c Night + Xanthosine 5'-phosphate Night => Xanthosine Night + Orthophosphate_c Night  (cytosol Night)

2133. Xanthosine ribohydrolase
   H2O_c Night + Xanthosine Night => D-Ribose Night + Xanthine Night  (cytosol Night)

2134. tryptophan synthase, alpha subunit, putative
   Indoleglycerol phosphate Night + L-Serine_c Night <=> L-Tryptophan Night + H2O_c Night + (2R)-2-Hydroxy-3-(phosphonooxy)-propanal_c Night  (cytosol Night)

2135. glycosyl transferase family 20 protein / trehalose-phosphatase family protein
   H2O_c Night + alpha,alpha'-Trehalose 6-phosphate Night => Orthophosphate_c Night + alpha,alpha-Trehalose Night  (cytosol Night)

2136. glycosyl hydrolase family 9 protein
   2 Cellulose_c Night + H2O_c Night => Cellobiose Night  (cytosol Night)

2137. glycosyl hydrolase family 3 protein
   Cellulose_c Night + H2O_c Night => beta-D-Glucose Night  (cytosol Night)

2138. aldehyde dehydrogenase, mitochondrial (ALDH3)
   2-Propyn-1-al Night + H2O_c Night + NAD+ Night => Propynoate Night + NADH Night  (cytosol Night)

2139. L-lactate dehydrogenase, putative
   Mercaptopyruvate Night + NADH Night => 3-Mercaptolactate Night + NAD+ Night  (cytosol Night)

2140. short-chain dehydrogenase/reductase (SDR) family protein
   Cortisol Night + NAD+ Night => Cortisone Night + H+_c Night + NADH Night  (cytosol Night)

2141. protochlorophyllide reductase C, chloroplast / PCR C / NADPH-protochlorophyllide oxidoreductase C (PORC)
   Protochlorophyllide Night + H+_c Night + NADPH Night => Chlorophyllide Night + NADP+ Night  (cytosol Night)

2142. chlorophyll synthetase, putative
   Phytyl diphosphate Night + Chlorophyllide Night => Chlorophyll a_c Night + Pyrophosphate_c Night  (cytosol Night)

2143. coronatine-responsive protein / coronatine-induced protein 1 (CORI1)
   Chlorophyll a_c Night + H2O_c Night => Phytol Night + Chlorophyllide Night  (cytosol Night)